iNF517_bigg2-Ila_nonGPR (Chrats-Melkonian/mi_cheese): Reactions with no subsystem
Organism: an organism or community that the file does not name
16 reactions.

1. Protein synthesis LLA for lactis v2
   0.049 L-Cysteinyl-tRNA(Cys) + 0.047 L-Aspartyl-tRNA(Asp) + 0.043 L-Prolyl-tRNA(Pro) + 0.008 L-Tryptophanyl-tRNA(Trp) + 0.306 ATP + 0.059 L-Seryl-tRNA(Ser) + 2 GTP + 0.066 L-Threonyl-tRNA(Thr) + 2.306 H2O + 0.058 L-Isoleucyl-tRNA(Ile) + 0.055 L-Glutaminyl-tRNA(Gln) + 0.087 L-Alanyl-tRNA(Ala) + 0.04 L-Phenylalanyl-tRNA(Phe) + 0.055 L-Glutamyl-tRNA(Glu) + 0.042 L-Arginyl-tRNA(Arg) + 0.073 L-Valyl-tRNA(Val) + 0.088 L-Leucyl-tRNA(Leu) + 0.02 L-Methionyl-tRNA (Met) + 0.03 L-Tyrosyl-tRNA(Tyr) + 0.018 L-Histidyl-tRNA(His) + 0.01 Glycyl-tRNA(Gly) + 0.047 L-Asparaginyl-tRNA(Asn) + 0.056 L-Lysine-tRNA (Lys) -> 0.055 TRNA(Gln) + 0.049 TRNA(Cys) + 0.001 Protein for biomass Lactis specific v1 + 0.042 TRNA(Arg) + 0.043 TRNA(Pro) + 0.008 TRNA(Trp) + 0.056 TRNA(Lys) + 0.066 TRNA(Thr) + 0.018 TRNA(His) + 0.047 TRNA Asn C10H17O10PR2 + 0.04 TRNA(Phe) + 2.306 H+ + 0.087 TRNA(Ala) + 2 GDP + 0.073 TRNA(Val) + 0.306 ADP + 0.03 TRNA(Tyr) + 0.055 TRNA (Glu) + 0.02 TRNA(Met) + 2.306 Phosphate + 0.01 TRNA(Gly) + 0.059 TRNA(Ser) + 0.047 TRNA(Asp) + 0.088 TRNA(Leu) + 0.058 TRNA(Ile)  (cytosol)

2. Fatty acid enoyl isomerase FabM reaction
   Trans Hexadec 2 enoyl acyl carrier protein <-> Cis Hexadec 2 enoyl acyl carrier protein  (cytosol)

3. Glycerol 3 phosphate acyltransferase Lactis specific
   0.09 Tetradecanoyl acyl carrier protein + 0.005 Cis Tetradec 2 enoyl acyl carrier protein + 0.44 Cis Octadec 2 enoyl acyl carrier protein + 0.01 Octadecanoyl acyl carrier protein + 0.295 Hexadecanoyl acyl carrier protein + 0.03 Cis Hexadec 2 enoyl acyl carrier protein + 0.13 Cyclopropanoyl octadecanoyl acyl carrier protein + Glycerol 3-phosphate -> Acyl carrier Protein + 0.01 1 Acyl sn glycerol 3 phosphate lactis specific  (cytosol)

4. Fatty acid enoyl isomerase FabM reaction 181
   Trans Octadec 2 enoyl acyl carrier protein <-> Cis Octadec 2 enoyl acyl carrier protein  (cytosol)

5. RNA synthesis lactis specific
   0.32 GTP + 0.4 H2O + 0.2 CTP + 0.22 UTP + 0.66 ATP -> 0.01 RNA biosynthesis lactis + 0.4 Phosphate + 0.4 ADP + Diphosphate + 0.4 H+  (cytosol)

6. Phosphatidylglycerol phosphate phosphatase Lactis specific
   H2O + 0.01 Phosphatidylglycerophosphate lactis specific -> Phosphate + 0.01 Phospatidylglycerol Lactis specific  (cytosol)

7. Lipoteichoic acid synthase LPL specific
   0.01 Diglucosyl 1 2 diacylglycerol + 0.16 Phospatidylglycerol Lactis specific -> 0.01 Lipoteichoic acid n16 Lactis specific + 0.16 1 2 diacylglycerol lactis specific  (cytosol)

8. Lysylphosphatidyl glycerol synthetase
   L-Lysine-tRNA (Lys) + 0.01 Phospatidylglycerol Lactis specific -> 0.01 1 lysyl phosphatidyl glycerol lactis specific + TRNA(Lys)  (cytosol)

9. CPS synthase complex LLA specific
   DTDP 6 deoxy L mannose + 2 UDPglucose + 4 H2O + UDPgalactose <-> 5 H+ + 2 UDP + Polysaccharide units Lactis specific + UMP + DTDP  (cytosol)

10. Beta ketoacyl ACP synthase III
   Acetyl-CoA + Malonyl acyl carrier protein + H+ -> CO2 + Acetoacetyl acyl carrier protein + Coenzyme A  (cytosol)

11. Galactose lipoteichoic acid ligase
   0.01 Lipoteichoic acid n16 with 038 ala substitutions + 9.8 UDPgalactose -> 9.8 UDP + 0.01 Lipoteichoic acid n16 with 0 38 ala and 062 gal + 9.8 H+  (cytosol)

12. Protein synthesis LLA for lactis v1
   0.034 L-Cysteinyl-tRNA(Cys) + 0.031 L-Aspartyl-tRNA(Asp) + 0.035 L-Prolyl-tRNA(Pro) + 0.017 L-Tryptophanyl-tRNA(Trp) + 0.306 ATP + 0.051 L-Seryl-tRNA(Ser) + 2 GTP + 0.056 L-Threonyl-tRNA(Thr) + 2.306 H2O + 0.061 L-Isoleucyl-tRNA(Ile) + 0.064 L-Glutaminyl-tRNA(Gln) + 0.086 L-Alanyl-tRNA(Ala) + 0.038 L-Phenylalanyl-tRNA(Phe) + 0.036 L-Glutamyl-tRNA(Glu) + 0.041 L-Arginyl-tRNA(Arg) + 0.072 L-Valyl-tRNA(Val) + 0.087 L-Leucyl-tRNA(Leu) + 0.025 L-Methionyl-tRNA (Met) + 0.027 L-Tyrosyl-tRNA(Tyr) + 0.015 L-Histidyl-tRNA(His) + 0.092 Glycyl-tRNA(Gly) + 0.059 L-Asparaginyl-tRNA(Asn) + 0.072 L-Lysine-tRNA (Lys) -> 0.064 TRNA(Gln) + 0.034 TRNA(Cys) + 0.001 Protein for biomass Lactis specific v1 + 0.041 TRNA(Arg) + 0.035 TRNA(Pro) + 0.017 TRNA(Trp) + 0.072 TRNA(Lys) + 0.056 TRNA(Thr) + 0.015 TRNA(His) + 0.059 TRNA Asn C10H17O10PR2 + 0.038 TRNA(Phe) + 2.306 H+ + 0.086 TRNA(Ala) + 2 GDP + 0.072 TRNA(Val) + 0.306 ADP + 0.027 TRNA(Tyr) + 0.036 TRNA (Glu) + 0.025 TRNA(Met) + 2.306 Phosphate + 0.092 TRNA(Gly) + 0.051 TRNA(Ser) + 0.031 TRNA(Asp) + 0.087 TRNA(Leu) + 0.061 TRNA(Ile)  (cytosol)

13. Fatty acid enoyl isomerase FabM reaction
   Trans Tetradec 2 enoyl acyl carrier protein <-> Cis Tetradec 2 enoyl acyl carrier protein  (cytosol)

14. DNA synthesis LLA specific
   0.32 DTTP + 0.18 DGTP + 1.37 H2O + 0.18 DCTP + 1.37 ATP + 0.32 DATP -> 0.01 DNA composition lactis specific + 1.37 ADP + Diphosphate + 1.37 Phosphate + 1.37 H+  (cytosol)

15. Phosphatidic acid phosphatase
   H2O + 0.01 Phosphatidic acid Lactis specific -> 0.01 1 2 diacylglycerol lactis specific + Phosphate  (cytosol)

16. Protein synthesis LLA for lactis v3
   0.049 L-Cysteinyl-tRNA(Cys) + 0.047 L-Aspartyl-tRNA(Asp) + 0.043 L-Prolyl-tRNA(Pro) + 0.008 L-Tryptophanyl-tRNA(Trp) + 0.306 ATP + 0.059 L-Seryl-tRNA(Ser) + 2 GTP + 0.066 L-Threonyl-tRNA(Thr) + 2.307 H2O + 0.058 L-Isoleucyl-tRNA(Ile) + 0.055 L-Glutaminyl-tRNA(Gln) + 0.087 L-Alanyl-tRNA(Ala) + 0.04 L-Phenylalanyl-tRNA(Phe) + 0.055 L-Glutamyl-tRNA(Glu) + 0.042 L-Arginyl-tRNA(Arg) + 0.073 L-Valyl-tRNA(Val) + 0.088 L-Leucyl-tRNA(Leu) + 0.02 L-Methionyl-tRNA (Met) + 0.03 L-Tyrosyl-tRNA(Tyr) + 0.018 L-Histidyl-tRNA(His) + 0.059 Glycyl-tRNA(Gly) + 0.047 L-Asparaginyl-tRNA(Asn) + 0.056 L-Lysine-tRNA (Lys) -> 0.055 TRNA(Gln) + 0.049 TRNA(Cys) + 0.042 TRNA(Arg) + 0.043 TRNA(Pro) + 0.008 TRNA(Trp) + 0.056 TRNA(Lys) + 0.066 TRNA(Thr) + 0.018 TRNA(His) + 0.047 TRNA Asn C10H17O10PR2 + 0.04 TRNA(Phe) + 2.306 H+ + 0.087 TRNA(Ala) + 2 GDP + 0.073 TRNA(Val) + 0.306 ADP + 0.03 TRNA(Tyr) + 0.055 TRNA (Glu) + 0.02 TRNA(Met) + 0.001 Protein for biomass lactis specific v3 + 2.306 Phosphate + 0.059 TRNA(Gly) + 0.059 TRNA(Ser) + 0.047 TRNA(Asp) + 0.088 TRNA(Leu) + 0.058 TRNA(Ile)  (cytosol)